Citrate cycle (TCA cycle) in Chlamydophila psittaci (strain RD1)
Subsystem of Path2Models BMID000000142291, a genome-scale metabolic model of Chlamydophila psittaci (strain RD1). It holds 18 reactions and 16 genes.
The model assigns no subsystems; reactions are grouped by the KEGG pathway of their KEGG reaction, so a group may be only a fragment of its pathway. Arrows are two-way because the pipeline did not curate directions.

1. pyruvate:thiamin diphosphate acetaldehydetransferase (decarboxylating) (MNXR59103_i), EC 1.2.4.1, 2.2.1.6, 4.1.1.1
   H(+) + H(+) + pyruvate + Thiamine diphosphate <=> CO(2) + 2-Hydroxyethyl-ThPP  (intracellular)
   Genes: Cpsi_4691 or Cpsi_4701 or Cpsi_4681 or Cpsi_9191

2. R03270 (MNXR59470_i), EC 1.2.4.1
   H(+) + [Dihydrolipoyllysine-residue acetyltransferase] S-acetyldihydrolipoyllysine + Thiamine diphosphate <=> 2-Hydroxyethyl-ThPP + Enzyme N6-(lipoyl)lysine  (intracellular)
   Genes: Cpsi_4691 or Cpsi_4701 or Cpsi_4681 or Cpsi_9191

3. enzyme N6-(dihydrolipoyl)lysine:NAD+ oxidoreductase (MNXR60456_i), EC 1.8.1.4
   H(+) + NADH(2-) + Enzyme N6-(lipoyl)lysine <=> dihydrolipoylprotein + NAD(+)  (intracellular)
   Genes: Cpsi_9191 or Cpsi_2311 or Cpsi_4121 or Cpsi_4131 or Cpsi_3261 or Cpsi_4681 or Cpsi_4691 or Cpsi_4701

4. acetyl-CoA:enzyme N6-(dihydrolipoyl)lysine S-acetyltransferase (MNXR15075_i), EC 2.3.1.12
   dihydrolipoylprotein + acetyl-CoA(4-) <=> CoA + [Dihydrolipoyllysine-residue acetyltransferase] S-acetyldihydrolipoyllysine  (intracellular)
   Genes: Cpsi_4681 or Cpsi_4691 or Cpsi_4701 or Cpsi_9191

5. succinyl-CoA:enzyme N6-(dihydrolipoyl)lysine S-succinyltransferase (MNXR15076_i), EC 2.3.1.61
   dihydrolipoylprotein + succinyl-CoA(5-) <=> CoA + [Dihydrolipoyllysine-residue succinyltransferase] S-succinyldihydrolipoyllysine  (intracellular)
   Genes: Cpsi_2311 or Cpsi_4131 or Cpsi_4121 or Cpsi_9191

6. R03316 (MNXR59473_i), EC 1.2.4.2
   [Dihydrolipoyllysine-residue succinyltransferase] S-succinyldihydrolipoyllysine + Thiamine diphosphate <=> 3-Carboxy-1-hydroxypropyl-ThPP + Enzyme N6-(lipoyl)lysine  (intracellular)
   Genes: Cpsi_4121 or Cpsi_2311 or Cpsi_4131 or Cpsi_9191

7. R00621 (MNXR59171_i), EC 1.2.4.2
   2 H(+) + 2-oxoglutarate + Thiamine diphosphate <=> CO(2) + 3-Carboxy-1-hydroxypropyl-ThPP  (intracellular)
   Genes: Cpsi_4121 or Cpsi_2311 or Cpsi_4131 or Cpsi_9191

8. GTP:oxaloacetate carboxy-lyase (adding GTP;phosphoenolpyruvate-forming) (MNXR55831_i), EC 4.1.1.32
   H(+) + oxaloacetate + GTP <=> CO(2) + GDP(2-) + phosphoenolpyruvate  (intracellular)
   Genes: Cpsi_9011

9. ITP:oxaloacetate carboxy-lyase (adding ITP; phosphoenolpyruvate-forming) (MNXR57656_i), EC 4.1.1.32, 4.1.1.49
   H(+) + CO(2) + phosphoenolpyruvate + IDP <=> ITP(3-) + oxaloacetate  (intracellular)
   Genes: Cpsi_9011

10. Succinate:CoA ligase (IDP-forming) (MNXR59181_i), EC 6.2.1.4
   H(+) + phosphate + IDP + succinyl-CoA(5-) <=> CoA + succinate(2-) + ITP(3-)  (intracellular)
   Genes: Cpsi_7711 or Cpsi_7721

11. Succinate:CoA ligase (ADP-forming) (MNXR4958_i), EC 6.2.1.4, 6.2.1.5
   ADP + phosphate + succinyl-CoA(5-) <=> CoA + succinate(2-) + ATP  (intracellular)
   Genes: Cpsi_7711 or Cpsi_7721

12. Succinate:CoA ligase (GDP-forming) (MNXR55927_i), EC 6.2.1.4
   H(+) + CoA + succinate(2-) + GTP <=> GDP(2-) + phosphate + succinyl-CoA(5-)  (intracellular)
   Genes: Cpsi_7711 or Cpsi_7721

13. 2-oxoglutarate:ferredoxin oxidoreductase (decarboxylating) (MNXR3972_i), EC 1.2.7.3
   2 H(+) + CO(2) + 2 reduced ferredoxin + succinyl-CoA(5-) <=> CoA + 2 oxidized ferredoxin + 2-oxoglutarate  (intracellular)
   Genes: Cpsi_2311 or Cpsi_4121 or Cpsi_4131 or Cpsi_9191

14. pyruvate:ferredoxin 2-oxidoreductase (CoA-acetylating) (MNXR56605_i), EC 1.2.7.-, 1.2.7.1
   H(+) + CO(2) + reduced ferredoxin + acetyl-CoA(4-) <=> CoA + oxidized ferredoxin + pyruvate  (intracellular)
   Genes: Cpsi_4681 or Cpsi_4691 or Cpsi_4701 or Cpsi_9191

15. Succinate:ubiquinone oxidoreductase (MNXR35686_i), EC 1.3.5.1
   succinate(2-) + Ubiquinone <=> Ubiquinol + fumarate(2-)  (intracellular)
   Genes: Cpsi_9531 or Cpsi_9541 or Cpsi_9551

16. (S)-malate hydro-lyase (fumarate-forming) (MNXR2338_i), EC 4.2.1.2
   H2O + fumarate(2-) <=> (S)-malate  (intracellular)
   Genes: Cpsi_7331

17. (S)-malate:NAD+ oxidoreductase (MNXR3464_i), EC 1.1.1.299, 1.1.1.37, 1.1.1.38
   H(+) + NADH(2-) + oxaloacetate <=> NAD(+) + (S)-malate  (intracellular)
   Genes: Cpsi_7181

18. ATP:oxaloacetate carboxy-lyase (transphosphorylating;phosphoenolpyruvate-forming) (MNXR4383_i), EC 4.1.1.49
   CO(2) + ADP + phosphoenolpyruvate <=> ATP + oxaloacetate  (intracellular)
   Genes: Cpsi_9011